SRR9206179.asm1 (Gibbons-Lab/2021_microbiome_course_data), a genome-scale metabolic model of an organism or community that the file does not name: subsystems with one or two reactions
The model file names no subsystems; reactions are grouped by the subsystem or pathway that their identifiers have in BiGG, VMH, KEGG or MetaCyc, so a group may be only a fragment of its pathway.

Alternate Carbon
- H+ + L-Lactaldehyde + NADPH <=> 1,3-Propanediol + NADP+ in the cytosol. 1,3-propanediol dehydrogenase, encoded by k141_16_50.

Pantothenate and CoA biosynthesis
- 2-Dehydropantoate <=> 3-Methyl-2-oxobutanoate + Formaldehyde in the cytosol. 2-dehydropantoate formaldehyde-lyase (3-methyl-2-oxobutanoate-forming) (EC 2.1.2.11, 4.1.2.12), encoded by k141_61_109.
- Beta-Alanine + ATP + (R)-Pantoate => AMP + H+ + (R)-Pantothenate + Diphosphate in the cytosol. Pantoate---beta-alanine ligase (EC 6.3.2.1), encoded by k141_6_33.

Ubiquinone and other terpenoid-quinone biosynthesis
- 2-Oxoglutarate + H+ + Isochorismate <=> 2-Succinyl-6-hydroxy-2,4-cyclohexadiene-1-carboxylate + CO2 + Pyruvate in the cytosol. 2 succinyl 6 hydroxy 2 4 cyclohexadiene 1 carboxylate synthase (EC 2.2.1.9, 2.5.1.64, 4.1.1.71, 4.1.3.-, 4.2.99.20), encoded by k141_102_21.
- All-trans-Heptaprenyl diphosphate + Isopentenyl diphosphate => All-trans-Octaprenyl diphosphate + Diphosphate in the cytosol. R05611, encoded by k141_35_6.

Benzoate degradation
- CoA + 3-Oxoadipyl-CoA => Acetyl-CoA + Succinyl-CoA in the cytosol. 3-oxoadipyl-CoA thiolase (EC 2.3.1.16, 2.3.1.174), no gene assigned.
- 4-Carboxymuconolactone + H+ => 5-Oxo-4,5-dihydrofuran-2-acetate + CO2 in the cytosol. 4 carboxymuconolactone decarboxylase (EC 4.1.1.44), encoded by k141_21_38.

Alternate Carbon, Butanediol Metabolism
- R Acetoin + CoA + NAD+ => Acetaldehyde + Acetyl-CoA + H+ + NADH in the cytosol. Acetoin dehydrogenase, encoded by k141_31_30 and k141_79_72.

aminophosphonate metabolism
- 2-Aminoethylphosphonate + Pyruvate => Phosphonoacetaldehyde + L-Alanine + H+ in the cytosol. 2 aminoethylphosphonate pyruvate transaminase (EC 2.6.1.37), encoded by k141_18_6.
- Phosphonoacetaldehyde + H2O => Acetaldehyde + Phosphate in the cytosol. Phosphonoacetaldehyde hydrolase (EC 3.11.1.1), encoded by k141_75_251.

Coenzymes and prosthetic groups
- 5-amino-1-(5-phospho-D-ribosyl)imidazole + H2O => 4-Amino-5-hydroxymethyl-2-methylpyrimidine + Glycolaldehyde + 0.5 O2 + Phosphate in the cytosol. 4 amino 5 hydroxymethyl 2 methylpyrimidine synthetase, encoded by k141_61_160.
- Dethiobiotin + 2 Sulfur => Biotin + Hydrogen sulfide in the cytosol. Biotin synthase (EC 2.8.1.6), encoded by k141_21_87.

Amino acid metabolism: Cysteine and Methionine metabolism
- O Acetyl L homoserine + Hydrogen sulfide => Acetate + L-Homocysteine + H+ in the cytosol. O-aceytlhomoserine thiol lyase, encoded by k141_96_22.

Purine metabolism (De novo)
- 5-amino-1-(5-phospho-D-ribosyl)imidazole + ATP + CO2 + H2O => 5-amino-1-(5-phospho-D-ribosyl)imidazole-4-carboxylate + ADP + 2 H+ + Phosphate in the cytosol. Phosphoribosylaminoimidazole carboxylase  ATP dependent, encoded by k141_81_3.
- ATP + Glycine + 5-Phospho-beta-D-ribosylamine <=> ADP + N1-(5-Phospho-D-ribosyl)glycinamide + H+ + Phosphate in the cytosol. Phosphoribosylamine---glycine ligase (EC 6.3.4.13), encoded by k141_35_15.

IMP Biosynthesis
- 5-amino-1-(5-phospho-D-ribosyl)imidazole + CO2 <=> 5-amino-1-(5-phospho-D-ribosyl)imidazole-4-carboxylate + H+ in the cytosol. Phosphoribosylaminoimidazole carboxylase (EC 4.1.1.21), encoded by k141_81_3 or (k141_61_103 and k141_81_3).

Glycerolipid metabolism
- D-Glyceraldehyde + H+ + NADPH <=> Glycerol + NADP+ in the cytosol. Alcohol dehydrogenase  glycerol  NADP (EC 1.1.1.2, 1.1.1.21, 1.1.1.372, 1.1.1.72), encoded by k141_21_27 or k141_6_272.

beta-Alanine metabolism
- L-Carnosine + H2O => Beta-Alanine + L-Histidine in the cytosol. Nalpha-(beta-alanyl)-L-histidine hydrolase IR, encoded by k141_17_41 or k141_62_12.
- Beta-Alanine + Pyruvate <=> L-Alanine + Malonate semialdehyde in the cytosol. B alanine pyruvate aminotransferase (EC 2.6.1.18), encoded by k141_21_87.

Alanine, aspartate and glutamate metabolism
- L-Aspartate + H+ => L-Alanine + CO2 in the cytosol. Aspartate 4-decarboxylase (EC 4.1.1.12), encoded by k141_61_73.

Cell Envelope Biosynthesis, Cellulose Metabolism
- Cellobiose + H2O => 2 D-Glucose in the periplasm. Beta glucosidase  periplasmic, encoded by k141_89_131.

ROS Detoxification
- 2 Hydrogen peroxide => 2 H2O + O2 in the cytosol. Catalase (EC 1.11.1.21, 1.11.1.6), encoded by k141_108_11.
- 2 H+ + 2 Superoxide anion => Hydrogen peroxide + O2 in the cytosol. Superoxide dismutase (EC 1.15.1.1), encoded by k141_61_155.

Other function
- Choline + FAD => Betaine aldehyde + FADH2 in the cytosol. Choline dehydrogenase  FAD dependent (EC 1.1.99.1), encoded by k141_6_272.

Alternate Carbon and Nitrogen source, D Amino acids Metabolism
- FAD + H2O + D-Methionine => 2-keto-4-methylthiobutyrate + FADH2 + Ammonium in the cytosol. D Amino acid dehydrogenase  D met, no gene assigned.

Pyrimidine Biosynthesis
- NADH + Orotate + H+ => (S)-Dihydroorotate + NAD+ in the cytosol. Dihydoorotic acid dehydrogenase (EC 1.3.1.14), encoded by k141_20_124.

Alternate Carbon, Ascorbate and Aldarate Metabolism
- 2,5-diketo-D-gluconate + H+ + NADPH => 2-Dehydro-D-gluconate + NADP+ in the cytosol. 2 5 diketo D gluconate reductase, encoded by k141_21_27.

Pyrimidine catabolism
- 5,6-dihydrouracil + NADP+ <=> H+ + NADPH + Uracil in the cytosol. Dihydrouracil dehydrogenase (NADP) (EC 1.3.1.2), encoded by k141_20_124 or (k141_20_124 and k141_6_35).

Methionine Salvage
- 2,3-diketo-5-methylthio-1-phosphopentane + H2O => 1,2-Dihydroxy-5-(methylthio)pent-1-en-3-one + Phosphate in the cytosol. Enolase-phosphatase E1 (EC 3.1.3.77), no gene assigned.

Methane metabolism
- Formate + NAD+ => CO2 + NADH in the cytosol. Formate dehydrogenase (EC 1.2.1.2), encoded by k141_39_55 or k141_86_140.

Phosphate and sulfur
- Flavin mononucleotide reduced C17H21N4O9P + O2 + Taurine => Aminoacetaldehyde C2H5NO + FMN C17H19N4O9P + H2O + H+ + Sulfite in the cytosol. FMN dependent monooxygenase  taurine, no gene assigned.

Photosynthesis
- 2 Reduced ferredoxin + H+ + NADP+ <=> 2 Oxidized ferredoxin + NADPH in the cytosol. Ferredoxin---NADP+ reductase (EC 1.18.1.2), encoded by k141_16_31.
- H+ + NADPH + 0.5 O2 => H2O + NADP+ in the cytosol. Mehler reaction (EC 1.6.3.2), encoded by k141_113_12.

Cholesterol metabolism
- Farnesyl diphosphate + Isopentenyl diphosphate => Geranylgeranyl diphosphate + Diphosphate in the cytosol. Farnesyltranstransferase (EC 2.5.1.29), encoded by k141_35_6 or k141_75_184 or k141_97_26.

Lysine degradation
- Glutaryl-CoA mitochondria <=> Crotonoyl-CoA + CO2 + H+ in the cytosol. GCDH, no gene assigned.

Glucan Metabolism
- Beta-1,3/1,4-glucan (Barley, n=4, Glc beta1->3,4 Glc) + 3 H2O => 4 D-Glucose in the cytosol. Glucan hydrolysis by beta-1,4- and beta-1,3 glucosidase, encoded by k141_101_66 or k141_103_111 or k141_86_170.
- Beta-1,3/1,4-glucan (Barley, n=6, Glc beta1->3,4 Glc) + 5 H2O => 6 D-Glucose in the cytosol. Glucan hydrolysis by beta-1,4- and beta-1,3 glucosidase, encoded by k141_101_66 or k141_103_111 or k141_86_170.

Photorespiration/Glyoxylate Degredation
- Glyoxylate + H+ + NADH + Ammonium => Glycine + H2O + NAD+ in the cytosol. Gylcine dehydrogenase (deamidating), encoded by k141_107_43.

Calvin cycle/Pentose phosphate pathway
- (R)-S-Lactoylglutathione <=> Reduced glutathione + Methylglyoxal in the cytosol. Glyoxalase I; Ni-dependent (EC 4.4.1.5), encoded by k141_107_69.

Glutathione metabolism
- 2 Reduced glutathione + Hydrogen peroxide => Oxidized glutathione + 2 H2O in the cytosol. Glutathione peridoxase (EC 1.11.1.9), encoded by k141_101_53 or k141_38_137.

Hydrogen production
- H+ + NADPH <=> Hydrogen + NADP+ in the cytosol. Bidirectional [NiFe] Hydrogenase (EC 1.12.1.3, 1.12.1.5), encoded by k141_86_140 and k141_86_142.

Nitrite metabolism
- 2 H+ + Hydroxylamine + NADH <=> H2O + NAD+ + Ammonium in the cytosol. Hydroxylamine reductase (EC 1.7.1.10, 1.7.99.1), encoded by k141_61_120.
- Nitrate + Reduced thioredoxin => H2O + Nitrite + Oxidized thioredoxin in the cytosol. NTRARz, encoded by k141_101_53.

Teichoic acid biosynthesis
- All trans Hexaprenyl diphosphate + Isopentenyl diphosphate => All-trans-Heptaprenyl diphosphate + Diphosphate in the cytosol. Trans-hexaprenyltranstransferase (EC 2.5.1.-), encoded by k141_35_6.

Tyrosine metabolism
- 2-Hydroxyhepta-2-4-dienedioate <=> 2-Oxohept-3-ene-1,7-dioate in the cytosol. 2-hydroxyhepta-2,4-diene-1,7-dioate isomerase, encoded by k141_38_51.
- 2-Oxohept-3-ene-1,7-dioate + H2O => 2,4-Dihydroxyhept-2-enedioate in the cytosol. 2-oxo-hept-3-ene-1,7-dioate hydratase (EC 4.2.1.-), no gene assigned.

Sulfite metabolism
- Mercaptopyruvate + Sulfite => Pyruvate + Thiosulfate in the cytosol. 3-Mercaptopyruvate:Cyanide Sulfurtransferase, no gene assigned.

Aromatic Compounds Degradation, Toluene Pathway
- 4-Hydroxy-2-oxohexanoic acid => Propanal + Pyruvate in the cytosol. 4-hydroxy-2-oxopentanoate aldolase(p-xylene) (EC 4.1.2.n4, 4.1.3.39, 4.1.3.43), no gene assigned.

Citrate cycle (TCA cycle)
- Isocitrate + NAD+ <=> 2-Oxoglutarate + CO2 + NADH in the cytosol. Isocitrate dehydrogenase (NAD) (EC 1.1.1.286, 1.1.1.41), encoded by k141_75_196.

Fatty acid elongation
- Acetyl-CoA + 20 H+ + 7 Malonyl CoA + 14 NADPH => 7 CO2 + 8 CoA + 6 H2O + Hexadecanoate (n-C16:0) + 14 NADP+ in the cytosol. B-ketoacyl synthetase (palmitate, n-C16:0) (EC 2.3.1.41, 2.3.1.85), encoded by (k141_103_57 and k141_38_3) or (k141_103_57 and k141_20_441 and k141_6_276) or (k141_103_57 and k141_111_133 and k141_20_441 and k141_38_3 and k141_6_276).

Channel-type facilitator
- H+ [extracellular space] + Potassium [cytosol] => H+ [cytosol] + Potassium [extracellular space]. Potassium transport out via proton antiport, encoded by k141_113_81.
- Zinc [extracellular space] => Zinc [cytosol]. Cation Diffusion Facilitator (Cdf) Tcdb:2.A.4.2.3, encoded by k141_24_19 or k141_6_221 or k141_93_2.

L-alpha-aminoadipic acid (L-AAA) biosynthesis
- 2-Oxoglutarate + L-Lysine <=> L 2 Aminoadipate 6 semialdehyde + L-Glutamate in the cytosol. R00457, no gene assigned.

Laminarine Metabolism
- H2O + Laminaribiose => 2 D-Glucose in the cytosol. Laminaribiase, encoded by k141_103_111 or k141_86_170.

Membrane Metabolism
- ATP + (R)-3-Hydroxybutanoate + 2 L-Lysine + 2 NADP+ + 3.5 O2 + Octanoyl-CoA (n-C8:0CoA) + Salicylate + L-Serine => ADP + Carboxymycobactin T (R=8 carbon, final carbon is carboxyl group) + CO2 + CoA + 5 H2O + 2 H+ + 2 NADPH + Phosphate in the cytosol. MCBTS3, encoded by k141_20_441.

Cofactor and Prosthetic Group Biosynthesis, Terpenoid backbone biosynthesis
- 2-C-methyl-D-erythritol 4-phosphate + CTP + H+ => 4-(cytidine 5'-diphospho)-2-C-methyl-D-erythritol + Diphosphate in the cytosol. 2-C-methyl-D-erythritol 4-phosphate cytidylyltransferase, encoded by k141_38_89.

Cell Wall/Membrane/Envelope Metabolism
- H2O + 1D-myo-Inositol 1-phosphate => Myo-Inositol + Phosphate in the cytosol. Myo-inositol 1-phosphatase, encoded by k141_5_13.
- Phosphoenolpyruvate + UDP-N-acetyl-D-glucosamine => Phosphate + UDP-N-acetyl-3-O-(1-carboxyvinyl)-D-glucosamine in the cytosol. UDP-N-acetylglucosamine 1-carboxyvinyltransferase, encoded by k141_75_5.

Cofactor biosynthesis: Folate biosynthesis
- 2 H+ + 5,10-Methylenetetrahydrofolate + NADPH => 5-Methyltetrahydrofolate + NADP+ in the cytosol. 5, 10 methylenetetrahydrofolate reductase NADPH (EC 1.5.1.20), encoded by k141_70_4 or k141_86_85.

Respiratory chain
- 3 H+ [cytosol] + Menaquinone 6 [cytosol] + NADPH [cytosol] => 2 H+ [extracellular space] + Menaquinol 6 [cytosol] + NADP+ [cytosol]. NDH 1, encoded by k141_113_74 and k141_113_75 and k141_113_77 and k141_113_81 and k141_113_83 and k141_86_141.

Other
- H+ + Ammonia <=> Ammonium in the cytosol. Ammomnium proton dissociation, spontaneous (no gene).

Biomass and maintenance functions
- ATP + H2O => ADP + H+ + Phosphate in the cytosol. Nucleoside-triphosphatase (ATP) (EC 3.6.1.15, 3.6.1.3, 3.6.1.5, 3.6.1.8, 3.6.3.1, 3.6.3.10, 3.6.3.11, 3.6.3.12, 3.6.3.14, 3.6.3.15, 3.6.3.16, 3.6.3.17, 3.6.3.18, 3.6.3.19, 3.6.3.2, 3.6.3.20, 3.6.3.21, 3.6.3.22, 3.6.3.23, 3.6.3.24, 3.6.3.25, 3.6.3.26, 3.6.3.27, 3.6.3.28, 3.6.3.29, 3.6.3.3, 3.6.3.30, 3.6.3.31, 3.6.3.32, 3.6.3.33, 3.6.3.34, 3.6.3.35, 3.6.3.36, 3.6.3.37, 3.6.3.38, 3.6.3.39, 3.6.3.4, 3.6.3.40, 3.6.3.41, 3.6.3.42, 3.6.3.43, 3.6.3.44, 3.6.3.46, 3.6.3.47, 3.6.3.48, 3.6.3.49, 3.6.3.5, 3.6.3.50, 3.6.3.51, 3.6.3.52, 3.6.3.53, 3.6.3.54, 3.6.3.6, 3.6.3.7, 3.6.3.8, 3.6.3.9, 3.6.4.1, 3.6.4.10, 3.6.4.11, 3.6.4.12, 3.6.4.13, 3.6.4.2, 3.6.4.3, 3.6.4.4, 3.6.4.5, 3.6.4.6, 3.6.4.7, 3.6.4.8, 3.6.4.9), encoded by k141_111_56 or k141_96_109.
- ATP + H2O => ADP + H+ + Phosphate in the cytosol. ATP maintenance requirement (EC 3.6.1.15, 3.6.1.3, 3.6.1.5), no gene assigned.

Aromatic Acid Breakdown
- 5-Carboxy-2-oxohept-3-enedioate + H+ => 2-Hydroxyhepta-2-4-dienedioate + CO2 in the cytosol. OPET decarboxylase, encoded by k141_38_51.

Gluconeogenesis
- H+ + Lipoamide + Pyruvate => S-Acetyldihydrolipoamide + CO2 in the cytosol. Pyruvate dehydrogenase (lipoamide) (EC 1.2.4.1), encoded by k141_31_29.
- S-Acetyldihydrolipoamide + CoA <=> Acetyl-CoA + Dihydrolipoamide in the cytosol. Pyruvate dehydrogenase (dihydrolipoamide) reversible (EC 2.3.1.12, 2.3.1.168), encoded by k141_31_29.

Phenylalanine metabolism
- H2O + O2 + Phenethylamine => Hydrogen peroxide + Ammonium + Phenylacetaldehyde in the cytosol. Phenethylamine oxidase (EC 1.4.3.21, 1.4.3.22, 1.4.3.4, 1.4.3.6), no gene assigned.

Aromatic Compounds Degradation, Phenylacetyl CoA Catabolom
- H2O + Phenethylamine + Pyrroloquinoline-quinone => Ammonium + Phenylacetaldehyde + Reduced pyrroloquinoline-quinone in the periplasm. Phenethylamine pqq  oxidoreductase  deaminating, no gene assigned.

Inorganic polyphosphates metabolism
- 47 GDP + Polyphosphate 50 => 47 GTP + Inorganic triphosphate in the cytosol. Polyphosphate utilization  GDP dependent, encoded by k141_54_5.
- 47 ATP + Inorganic triphosphate <=> 47 ADP + Polyphosphate 50 in the cytosol. Polyphosphate kinase  PolyP synthesis, encoded by k141_54_5.

CoA Biosynthesis
- D-4'-Phosphopantothenate + ATP + L-Cysteine => N-((R)-4-Phosphopantothenoyl)-L-cysteine + AMP + H+ + Diphosphate in the cytosol. 4'-Phosphopantothenate:L-cysteine ligase (EC 6.3.2.5), encoded by k141_21_6.

Translation
- Alpha-D-Ribose 5-phosphate + Uracil => H2O + Pseudouridine 5 phosphate in the cytosol. Pseudouridylate synthase, encoded by k141_97_40.

Vitamin B6 metabolism
- O2 + Pyridoxine => Hydrogen peroxide + Pyridoxal in the cytosol. Pyridoxine oxidase (EC 1.1.3.12, 1.4.3.5), encoded by k141_107_66.

Pyridoxine Metabolism
- 2 Hydrogen peroxide + Pyridoxamine => 2 H2O + Ammonium + 0.5 O2 + Pyridoxal in the cytosol. Pyridoxal oxidase (EC 1.4.3.5), encoded by k141_107_66.

Raffinose Metabolism
- H2O + Raffinose => D-Fructose + Melibiose in the cytosol. Raffinose hydrolyzing enzyme (EC 3.2.1.26), encoded by k141_14_5 or k141_52_5.

Glycogen and sucrose metabolism
- D-Fructose 6-phosphate + UDPglucose => H+ + Sucrose 6-phosphate + UDP in the cytosol. Sucrose phosphate synthase (EC 2.4.1.14), encoded by k141_39_85.

FUM transport
- Fumarate [extracellular space] + Succinate [cytosol] <=> Fumarate [cytosol] + Succinate [extracellular space]. Succinate:fumarate antiporter, encoded by k141_50_7.

Thiamin Biosynthesis
- L-Cysteine + 1-deoxy-D-xylulose + L-Tyrosine => 4-Hydroxy-benzyl alcohol + 4-Methyl-5-(2-hydroxyethyl)-thiazole + CO2 + H2O + 2 H+ + Ammonium + Pyruvate in the cytosol. THZSN, encoded by k141_61_162.

Tryptophan metabolism
- 2-Oxoglutarate + L-Tryptophan <=> L-Glutamate + Indolepyruvate in the cytosol. Tryptophan transaminase (EC 2.6.1.27), encoded by k141_103_39 or k141_38_101 or k141_42_15 or k141_49_11 or k141_61_73.

Aminosugar metabolism
- H2O + UDP-N-acetyl-D-glucosamine <=> N-Acetyl-D-mannosamine + H+ + UDP in the cytosol. UDP-N-acetyl-D-glucosamine 2-epimerase (Hydrolysis) (EC 3.2.1.183, 5.1.3.14, 5.1.3.7), encoded by k141_39_109 or k141_39_7 or k141_66_21 or k141_75_63 or k141_85_6.
- UDP-N-acetyl-D-glucosamine <=> UDP-N-acetyl-D-galactosamine in the cytosol. UDP-N-acetylglucosamine 4-epimerase (EC 5.1.3.2, 5.1.3.7), encoded by k141_39_7 or k141_92_66.